One subsystem of AGORA2 Campylobacter jejuni subsp jejuni LMG 23210, a genome-scale metabolic model of Campylobacter jejuni subsp jejuni LMG 23210, version 2.01: 5 reactions and 6 genes.

- H2O + 1-phosphatidyl-1D-myo-inositol 3,4-bisphosphate(5-) -> 1-phosphatidyl-1D-myo-inositol 3-phosphate(3-) + phosphate in the cytosol. 1-Phosphatidyl-1D-Myo-Inositol-3, 4-Bisphosphate 4-Phosphohydrolase (EC 3.1.3.66), encoded by CJE95_RS06085.
- ATP + 1D-myo-inositol 1,4,5-trisphosphate(6-) -> ADP + H+ + 1D-myo-inositol 1,3,4,5-tetrakisphosphate(8-) in the cytosol. Inositol-1, 4, 5-Trisphosphate 3-Kinase, encoded by CJE95_RS03855 or WP_002860774.1.
- H2O + 1D-myo-Inositol 3,4-bisphosphate -> 1D-myo-inositol 3-phosphate(2-) + phosphate in the cytosol. Inositol-3, 4-Bisphosphate 4-Phosphatase (EC 3.1.3.66), encoded by CJE95_RS06085.
- H2O + myo-inositol hexakisphosphate(12-) <-> myo-inositol 1,3,4,5,6-pentakisphosphate(10-) + phosphate in the cytosol. myo-Inositol-hexakisphosphate 6-phosphohydrolase, encoded by CJE95_RS04460 or CJE95_RS00435.
- ATP + 1-phosphatidyl-1D-myo-inositol 4-phosphate(3-) <-> ADP + H+ + phosphatidylinositol 4,5-bisphosphate in the cytosol. ATP:1-phosphatidyl-1D-myo-inositol-4-phosphate 5-phosphotransferase, encoded by WP_002869750.1.

Genes: CJE95_RS06085, CJE95_RS03855, WP_002860774.1, CJE95_RS04460, CJE95_RS00435, WP_002869750.1

Subsystem: Inositol phosphate metabolism